One subsystem of Skeletal Muscle ['T1(81439)'] (ACabbia/tissueModels-distance), a genome-scale metabolic model of an organism or community that the file does not name: 24 reactions and 50 genes.
The model file names no subsystems; reactions are grouped by the subsystem or pathway that their identifiers have in BiGG, VMH, KEGG or MetaCyc, so a group may be only a fragment of its pathway.

reaction | equation | compartment | EC | gene rule | PMID
Diacylglycerol phosphate kinase (homo sapiens) | ATP(4-) + diglyceride ⇌ ADP(3-) + H+ + phosphatidate(2-) | cytoplasm | - | HGNC:2849 or HGNC:2850 or HGNC:2851 or HGNC:2852 or HGNC:2853 or HGNC:2854 or HGNC:2855 or HGNC:2856 or HGNC:2857 | -
phosphatidate cytidylyltransferase | CTP(4-) + H+ + phosphatidate(2-) → CDP-diacylglycerol(2-) + diphosphate(3-) | cytoplasm | - | HGNC:1800 or HGNC:1801 | -
phosphatidylinositol synthase (Homo sapiens) | CDP-diacylglycerol(2-) + myo-inositol ⇌ CMP(2-) + H+ + 1-phosphatidyl-1D-myo-inositol(1-) | cytoplasm | - | HGNC:1769 | -
phosphatidylinositol 4-kinase | ATP(4-) + 1-phosphatidyl-1D-myo-inositol(1-) → ADP(3-) + H+ + 1-phosphatidyl-1D-myo-inositol 4-phosphate(3-) | cytoplasm | - | HGNC:30031 or HGNC:8983 or HGNC:8984 | -
phosphatidylinositol 4-phosphate 5-kinase | ATP(4-) + 4 H+ + 1-phosphatidyl-1D-myo-inositol 4-phosphate(3-) → ADP(3-) + 1-phosphatidyl-1D-myo-inositol 4,5-bisphosphate | cytoplasm | - | HGNC:23785 or HGNC:23785 or HGNC:8994 or HGNC:8996 or HGNC:8995 or HGNC:23785 | -
phosphatidyl-CMP: glycerophosphate phosphatidyltransferase | CDP-diacylglycerol(2-) + sn-glycerol 3-phosphate(2-) + 2 H+ → CMP(2-) + phosphatidylglycerol phosphate | cytoplasm | - | HGNC:30029 | -
Phosphatidylglycerol phosphate phosphatase (homo sapiens) | H2O + phosphatidylglycerol phosphate → 3 H+ + phosphatidylglycerol(1-) + phosphate | cytoplasm | - | HGNC:26965 | -
RE3301 | H2O + phosphatidyl-L-serine(1-) ⇌ H+ + phosphatidate(2-) + L-serine | cytoplasm | - | HGNC:9068 | -
Phosphatidylserine synthase homo sapiens | phosphatidylcholine + L-serine ⇌ choline + phosphatidyl-L-serine(1-) | cytoplasm | - | HGNC:9587 | -
Choline kinase | ATP(4-) + choline → ADP(3-) + choline phosphate(1-) + H+ | cytoplasm | 2.7.1.32 | HGNC:1937 or HGNC:1938 | -
choline phosphate cytididyltransferase | choline phosphate(1-) + CTP(4-) + H+ → CDP-choline + diphosphate(3-) | cytoplasm | 2.7.7.15 | HGNC:8754 or HGNC:8755 | -
choline phosphotransferase | CDP-choline + diglyceride → CMP(2-) + H+ + phosphatidylcholine | cytoplasm | - | HGNC:17852 or HGNC:24289 | -
choline phosphatase | H2O + phosphatidylcholine → choline + H+ + phosphatidate(2-) | cytoplasm | - | HGNC:9067 or HGNC:9068 | -
phospholipase A2 | H2O + phosphatidylcholine → fatty acid anion + H+ + 1-lysophosphatidylcholine | cytoplasm | - | HGNC:17934 or HGNC:18554 or HGNC:24791 or HGNC:30040 or HGNC:9031 or HGNC:9035 or HGNC:9036 or HGNC:9038 or HGNC:9039 | -
Phosphatidylserine synthase homo sapiens | phosphatidylethanolamine + L-serine ⇌ ethanolaminium(1+) + phosphatidyl-L-serine(1-) | cytoplasm | - | HGNC:15463 | -
ethanolamine phosphate phosphatase | O-phosphonatoethanaminium(1-) + H2O → ethanolaminium(1+) + phosphate | cytoplasm | 3.1.3.75 | HGNC:16815 | -
glycerol-3-phosphate dehydrogenase (NAD) | sn-glycerol 3-phosphate(2-) + NAD(1-) ⇌ glycerone phosphate(2-) + H+ + NADH(2-) | cytoplasm | 1.1.1.8, 1.1.1.94 | HGNC:4455 | -
phospholipase A2 | H2O + phosphatidylcholine → fatty acid anion + H+ + 1-lysophosphatidylcholine | extracellular space | - | HGNC:13414 or HGNC:18554 or HGNC:30040 or HGNC:9029 or HGNC:9030 or HGNC:9031 or HGNC:9033 or HGNC:9038 | -
Phosphatidylserine decarboxylase | H+ + phosphatidyl-L-serine(1-) → CO2 + phosphatidylethanolamine | mitochondrion | - | HGNC:8999 | -
phosphatidylethanolamine N-methyltransferase | 3 S-adenosyl-L-methionine + phosphatidylethanolamine → 3 S-adenosyl-L-homocysteine + 3 H+ + phosphatidylcholine | mitochondrion | - | HGNC:8830 | -
choline phosphatase | H2O + phosphatidylcholine → choline + H+ + phosphatidate(2-) | mitochondrion | - | HGNC:9067 | -
phosphatidate cytidylyltransferase | CTP(4-) + H+ + phosphatidate(2-) → CDP-diacylglycerol(2-) + diphosphate(3-) | mitochondrion | - | HGNC:1800 or HGNC:1801 | -
Glycerol:NADP+ oxidoreductase Glycerolipid metabolism EC:1.1.1.2 EC:1.1.1.72 | glycerol + NADP(3-) ⇌ D-glyceraldehyde + H+ + NADPH(4-) | cytoplasm | - | HGNC:380 or HGNC:381 | -
S-Adenosyl-L-methionine:ethanolamine-phosphate N-methyltransferase Glycerophospholipid metabolism EC:2.1.1.103 | S-adenosyl-L-methionine + O-phosphonatoethanaminium(1-) ⇌ N-methylethanolaminium phosphate(1-) + S-adenosyl-L-homocysteine + H+ | cytoplasm | 2.1.1.103 | - | -

Genes: HGNC:1769, HGNC:1800, HGNC:1801, HGNC:17852, HGNC:24289, HGNC:8754, HGNC:8755, HGNC:1937, HGNC:1938, HGNC:2849, HGNC:2850, HGNC:2851, HGNC:2852, HGNC:2853, HGNC:2854, HGNC:2855, HGNC:2856, HGNC:2857, HGNC:16815, HGNC:4455, HGNC:9067, HGNC:9068, HGNC:8830, HGNC:26965, HGNC:30029, HGNC:23785, HGNC:8994, HGNC:8996, HGNC:8995, HGNC:30031, HGNC:8983, HGNC:8984, HGNC:17934, HGNC:18554, HGNC:24791, HGNC:30040, HGNC:9031, HGNC:9035, HGNC:9036, HGNC:9038, HGNC:9039, HGNC:13414, HGNC:9029, HGNC:9030, HGNC:9033, HGNC:8999, HGNC:9587, HGNC:15463, HGNC:380, HGNC:381

Subsystem: Glycerophospholipid metabolism